One subsystem of KBase model GCF_000224105.1, a genome-scale metabolic model of Mycoplasma putrefaciens KS1: 5 reactions and 2 genes.
The model file names no subsystems; reactions are grouped by the subsystem or pathway that their identifiers have in BiGG, VMH, KEGG or MetaCyc, so a group may be only a fragment of its pathway.

reaction | equation | compartment | EC | gene rule | PMID
L-glutamate 5-semialdehyde dehydratase (spontaneous) | L-Glutamate5-semialdehyde -> H2O + H+ + 1-Pyrroline-5-carboxylate | cytosol | - | - | -
L-Arginine iminohydrolase | H2O + L-Arginine -> NH3 + Citrulline | cytosol | 3.5.3.6 | MPUT_RS02535 | -
Carbamoyl-phosphate:L-ornithine carbamoyltransferase | Ornithine + Carbamoylphosphate -> Phosphate + H+ + Citrulline | cytosol | 2.1.3.3 | MPUT_RS02530 | -
L-ornithine carboxy-lyase (putrescine-forming) | Ornithine + H+ -> CO2 + Putrescine | cytosol | 4.1.1.17 | - | -
L-ornithine ammonia-lyase (cyclizing; L-proline-forming) | Ornithine -> NH3 + L-Proline | cytosol | 4.3.1.12 | - | -

Subsystem: Arginine and proline metabolism